One subsystem of AGORA2 Enterococcus faecalis B3286, a genome-scale metabolic model of Enterococcus faecalis B3286, version 2.01: 3 reactions and 1 gene.

- H2O + 1D-myo-inositol 1-phosphate(2-) => myo-inositol + phosphate in the cytosol. Myo-Inositol 1-Phosphatase (EC 3.1.3.25), encoded by SQ1_RS15880.
- H2O + 1D-myo-inositol 3-phosphate(2-) => myo-inositol + phosphate in the cytosol. Myo-Inositol 3-Phosphatase (EC 3.1.3.25), encoded by SQ1_RS15880.
- H2O + 1D-myo-inositol 4-phosphate(2-) => myo-inositol + phosphate in the cytosol. Myo-Inositol 4-Phosphatase (EC 3.1.3.25), encoded by SQ1_RS15880.

Subsystem: Inositol phosphate metabolism